Butanoate metabolism in Clostridium innocuum 2959
Subsystem of AGORA2 Clostridium innocuum 2959, a genome-scale metabolic model of Clostridium innocuum 2959, version 2.01. It holds 10 reactions and 6 genes.

- 4-Hydroxybutanoate + NAD+ <-> H+ + NADH + Succinic semialdehyde in the cytosol. 4-Hydroxybutanoate:NAD+ oxidoreductase (EC 1.1.1.61), encoded by g.32468.CDS.2558.
- Acetoacetyl-CoA + Acetate <-> Acetoacetate + Acetyl-CoA in the cytosol. Acetyl-CoA:acetoacetyl-CoA transferase, reversible (EC 2.8.3.8), encoded by (g.32468.CDS.4998 or g.32468.CDS.385) and unknown gene.
- Acetate + Butanoyl-CoA <-> Acetyl-CoA + Butyrate in the cytosol. Acetyl-CoA:butyrate-CoA transferase, reversible (EC 2.8.3.8), encoded by unknown gene and (g.32468.CDS.4998 or g.32468.CDS.385).
- ATP + Butyrate <-> ADP + Butanoyl phosphate in the cytosol. Butyrate kinase, reversible (EC 2.7.2.7), no gene assigned.
- Butanoyl-CoA + phosphate <-> Butanoyl phosphate + CoA in the cytosol. Phosphate butyryltransferase (EC 2.3.1.19), no gene assigned.
- crotonoyl-CoA(4-) + H+ + NADH -> Butanoyl-CoA + NAD+ in the cytosol. acyl-CoA dehydrogenase (butanoyl-CoA), encoded by g.32468.CDS.4369 or g.32468.CDS.2628.
- crotonoyl-CoA(4-) + Oxidized ferredoxin + 2 H+ + 2 NADH <-> Butanoyl-CoA + Reduced ferredoxin + 2 NAD+ in the cytosol. Conversion of crotonoyl-CoA to butyryl-CoA by Bcd-Etf complex, no gene assigned.
- Reduced ferredoxin [cytosol] + NAD+ [cytosol] <-> Oxidized ferredoxin [cytosol] + H+ [extracellular space] + NADH [cytosol]. Ferredoxin:NAD oxidoreductase, generating a proton motive force (EC 1.18.1.3), no gene assigned.
- Acetoacetyl-CoA + H+ + NADPH -> (S)-3-hydroxybutanoyl-CoA(4-) + NADP+ in the cytosol. acetoacetyl-CoA reductase reversible, encoded by g.32468.CDS.4118 or g.32468.CDS.4118.
- (S)-3-hydroxybutanoyl-CoA(4-) <-> (R)-3-hydroxybutanoyl-CoA(4-) in the cytosol. (S)-3-Hydroxybutanoyl-coa[c] 3-epimerase (EC 5.1.2.3), no gene assigned.